# Cardiolipin Biosynthesis CL(i-13:0/i-14:0/i-19:0/18:2(9Z,11Z)) (SMP0057773, PW058698)

Organism: Homo sapiens
Category: Disease

## Summary
Cardiolipin (CL) is an important component of the inner mitochondrial membrane where it constitutes about 20% of the total lipid composition. It is essential for the optimal function of numerous enzymes that are involved in mitochondrial energy metabolism. (Wikipedia) Cardiolipin biosynthesis occurs mainly in the mitochondria, but there also exists an alternative synthesis route for CDP-diacylglycerol that takes place in the endoplasmic reticulum. This second route may supplement this pathway. All membrane-localized enzymes are coloured dark green in the image. First, dihydroxyacetone phosphate (or glycerone phosphate) from glycolysis is used by the cytosolic enzyme glycerol-3-phosphate dehydrogenase [NAD(+)] to synthesize sn-glycerol 3-phosphate. Second, the mitochondrial outer membrane enzyme glycerol-3-phosphate acyltransferase esterifies an acyl-group to the sn-1 position of sn-glycerol 3-phosphate to form 1-acyl-sn-glycerol 3-phosphate (lysophosphatidic acid or LPA). Third, the enzyme 1-acyl-sn-glycerol-3-phosphate acyltransferase converts LPA into phosphatidic acid (PA or 1,2-diacyl-sn-glycerol 3-phosphate) by esterifying an acyl-group to the sn-2 position of the glycerol backbone. PA is then transferred to the inner mitochondrial membrane to continue cardiolipin synthesis. Fourth, magnesium-dependent phosphatidate cytidylyltransferase catalyzes the conversion of PA into CDP-diacylglycerol. Fifth, CDP-diacylglycerol--glycerol-3-phosphate 3-phosphatidyltransferase synthesizes phosphatidylglycerophosphate (PGP). Sixth, phosphatidylglycerophosphatase and protein-tyrosine phosphatase dephosphorylates PGP to form phosphatidylglycerol (PG). Last, cardiolipin synthase catalyzes the synthesis of cardiolipin by transferring a phosphatidyl group from a second CDP-diacylglycerol to PG. It requires a divalent metal cation cofactor. Newly synthesized cardiolipins undergo remodeling, a process carried out by the enzyme tafazzin. A mutated tafazzin gene disrupts this post-synthetic remodeling and causes Barth syndrome (BTHS), an X-linked human disease (PMID: 16973164). BTHS patients seem to lack acyl specificity and consequently, many potential cardiolipin species can exist (PMID: 16226238).

## Proteins
Phosphatidate cytidylyltransferase 2 (CDS2, O95674); Cardiolipin synthase (CRLS1, Q9UJA2); CDP-diacylglycerol--glycerol-3-phosphate 3-phosphatidyltransferase, mitochondrial (PGS1, Q32NB8); Glycerol-3-phosphate acyltransferase 1, mitochondrial (GPAM, Q9HCL2); Glycerol-3-phosphate dehydrogenase [NAD(+)], cytoplasmic (GPD1, P21695); Phosphatidylglycerophosphatase and protein-tyrosine phosphatase 1 (PTPMT1, Q8WUK0); 1-acyl-sn-glycerol-3-phosphate acyltransferase epsilon (AGPAT5, Q9NUQ2)

## Metabolites
CDP-DG(i-13:0/i-14:0); CDP-DG(i-19:0/18:2(9Z,11Z)); CL(i-13:0/i-14:0/i-19:0/18:2(9Z,11Z)); Coenzyme A; Cytidine monophosphate; Cytidine triphosphate; Dihydroxyacetone phosphate; Glycerol 3-phosphate; Hydrogen Ion; Isotetradecanoyl-CoA; Isotridecanoyl-CoA; LPA(i-13:0/0:0); NAD; NADH; PA(i-13:0/i-14:0); PG(i-13:0/i-14:0); PGP(i-13:0/i-14:0); Phosphate; Pyrophosphate; Water

## Steps
1. NADH + Dihydroxyacetone phosphate + Hydrogen Ion => NAD + Glycerol 3-phosphate; catalysed by Glycerol-3-phosphate dehydrogenase [NAD(+)], cytoplasmic (GPD1)
2. Isotridecanoyl-CoA + Glycerol 3-phosphate => Coenzyme A + LPA(i-13:0/0:0); catalysed by Glycerol-3-phosphate acyltransferase 1, mitochondrial (GPAM)
3. LPA(i-13:0/0:0) + Isotetradecanoyl-CoA => Coenzyme A + PA(i-13:0/i-14:0); catalysed by 1-acyl-sn-glycerol-3-phosphate acyltransferase epsilon (AGPAT5)
4. Cytidine triphosphate + PA(i-13:0/i-14:0) => CDP-DG(i-13:0/i-14:0) + Pyrophosphate; catalysed by Phosphatidate cytidylyltransferase 2 (CDS2); EC 2.7.7.41
5. CDP-DG(i-13:0/i-14:0) + Glycerol 3-phosphate => Cytidine monophosphate + PGP(i-13:0/i-14:0); catalysed by CDP-diacylglycerol--glycerol-3-phosphate 3-phosphatidyltransferase, mitochondrial (PGS1); EC 2.7.8.5
6. Water + PGP(i-13:0/i-14:0) => Phosphate + PG(i-13:0/i-14:0); catalysed by Phosphatidylglycerophosphatase and protein-tyrosine phosphatase 1 (PTPMT1)
7. CDP-DG(i-19:0/18:2(9Z,11Z)) + PG(i-13:0/i-14:0) => Cytidine monophosphate + CL(i-13:0/i-14:0/i-19:0/18:2(9Z,11Z)); catalysed by Cardiolipin synthase (CRLS1)

## Linked pathways
Glycolysis via Dihydroxyacetone phosphate

## References
PMID 16678169, PMID 21173190, PMID 22409430, PMID 18238778, PMID 16460752, PMID 24549054, PMID 7772607, PMID 14702039, PMID 17974005